phosphinothricin tripeptide biosynthesis in an organism or community that the file does not name
Subsystem of GCA_003269275.1 (dienerlab/2026_strain_course), a genome-scale metabolic model of an organism or community that the file does not name. It holds 3 reactions and 1 gene.

- H+ + Carboxyphosphonoenolpyruvate <-> CO2 + (Hydroxyphosphinyl)pyruvate in the cytosol. 1-Carboxyvinyl carboxyphosphonate phosphorylmutase (decarboxylating) (EC 2.7.8.23), encoded by QLTS01000001_1_423.
- Carboxyphosphonopyruvate <-> 2 H+ + CO2 + (Hydroxyphosphinyl)pyruvate in the cytosol. carboxyphosphonopyruvate carboxy-lyase (EC 2.7.8.23), encoded by QLTS01000001_1_423.
- 3 H+ + Carboxyphosphonoenolpyruvate <-> Carboxyphosphonopyruvate in the cytosol. 1-carboxyvinyl carboxyphosphonate phosphorylmutase (EC 2.7.8.23), encoded by QLTS01000001_1_423.